818.1357 (emmamglass/ProbioticsAndWomensHealth): Pentose and glucuronate interconversions
Organism: Bacteroides thetaiotaomicron
21 reactions and 27 genes.
The model file names no subsystems; reactions are grouped by the subsystem or pathway that their identifiers have in BiGG, VMH, KEGG or MetaCyc, so a group may be only a fragment of its pathway.
Identifiers like bth:BT_0129 are KEGG genes, often of other species, which seem to stand in for this genome's matching genes.

1. D-mannonate hydro-lyase (rxn03885_c), EC 4.2.1.8
   D-Mannonate → 2-keto-3-deoxygluconate + H2O  (cytosol)
   Genes: bth:BT_0129 or bth:BT_1432

2. 2-Dehydro-3-deoxy-D-gluconate:NAD+ 5-oxidoreductase (rxn01124_c), EC 1.1.1.125, 1.1.1.127
   NAD + 2-keto-3-deoxygluconate ⇌ 2,5-Diketo-3-deoxy-D-gluconate + NADH + H+  (cytosol)
   Genes: btho:Btheta7330_03233 or cate:C2869_03890 or psac:PSM36_3419

3. 5-Dehydro-4-deoxy-D-glucuronate ketol-isomerase (rxn03043_c), EC 5.3.1.17
   5-Dehydro-4-deoxy-D-glucuronate ⇌ 2,5-Diketo-3-deoxy-D-gluconate  (cytosol)
   Genes: bth:BT_3231 or bth:BT_4106

4. 2-Dehydro-3-Deoxy-D-Pentonate Glycolaldehyde-Lyase (Pyruvate-Forming) (rxn01306_c), EC 4.1.2.28
   2-Dehydro-3-deoxy-D-xylonate ⇌ Pyruvate + Glycolaldehyde  (cytosol)
   Genes: bdo:EL88_07320

5. L-Xylulose 1-Phosphate Glycolaldehyde-Lyase (Glycerone-Phosphate-Forming) (rxn01308_c), EC 4.1.2.19
   L-Xylulose 1-phosphate ⇌ Glycerone-phosphate + Glycolaldehyde  (cytosol)
   Genes: bth:BT_3766

6. 2,3-cis-polyol(DPN) dehydrogenase (C3-5) (rxn37675_c), EC 1.1.1.9
   Xylitol + NAD ⇌ D-Lyxulose + NADH + H+  (cytosol)
   Genes: pbs:Plabr_2347 or fpla:A4U99_17895

7. D-xylose aldose-ketose-isomerase (rxn38835_c), EC 5.3.1.5
   alpha-D-Xylose ⇌ D-Lyxulose  (cytosol)
   Genes: bth:BT_0793

8. Xylulokinase (rxn32122_c), EC 2.7.1.17
   ATP + D-Lyxulose ⇌ ADP + H+ + D-Xylulose5-phosphate  (cytosol)
   Genes: bth:BT_0792 or bth:BT_4423

9. L-ribulose-5-phosphate 4-epimerase (rxn04082_c), EC 5.1.3.4
   L-ribulose-5-phosphate ⇌ D-Xylulose5-phosphate  (cytosol)
   Genes: bth:BT_0353 or myr:MYRA21_3191

10. D-glucuronate aldose-ketose-isomerase (rxn15213_c), EC 5.3.1.12
   beta-D-Glucuronic acid ⇌ D-Fructuronate  (cytosol)
   Genes: bth:BT_0823

11. D-Galacturonate aldose-ketose-isomerase (rxn15293_c), EC 5.3.1.12
   galacturonate ⇌ D-Tagaturonate  (cytosol)
   Genes: bth:BT_0823

12. D-Altronate:NAD+ 3-oxidoreductase (rxn01857_c), EC 1.1.1.58
   D-Altronate + NAD ⇌ NADH + H+ + D-Tagaturonate  (cytosol)
   Genes: bth:BT_0825

13. L-Arabinose aldose-ketose-isomerase (rxn15245_c), EC 5.3.1.4
   alpha-L-Arabinose ⇌ L-Ribulose  (cytosol)
   Genes: bth:BT_2909 or bth:BT_0351

14. ATP:L-ribulose 5-phosphotransferase (rxn01763_c), EC 2.7.1.16
   ATP + L-Ribulose ⇌ L-ribulose-5-phosphate + ADP + H+  (cytosol)
   Genes: lpl:lp_3556

15. Ribulose Phosphate 3 Epimerase (rxn33862_c), EC 5.-.-.-, 5.1.3.1, 5.1.3.22
   L-ribulose-5-phosphate ⇌ L-Xylulose 5-phosphate  (cytosol)
   Genes: btho:Btheta7330_02645

16. ATP:D-ribulose 5-phosphotransferase (rxn15219_c), EC 2.7.1.16
   alpha-D-Ribulose + ATP ⇌ ADP + H+ + D-Ribulose5-phosphate  (cytosol)
   Genes: lpl:lp_3556

17. D-Ribitol-5-phosphate:NADP+ 2-oxidoreductase (rxn01113_c), EC 1.1.1.137, 1.1.1.405
   NADP + Ribitol 5-phosphate ⇌ NADPH + H+ + D-Ribulose5-phosphate  (cytosol)
   Genes: bth:BT_1651

18. Atp:L-Xylulose 1-Phosphotransferase (rxn01390_c), EC 2.7.1.5
   L-Lyxulose + ATP ⇌ ADP + H+ + L-Xylulose 1-phosphate  (cytosol)
   Genes: bth:BT_3763 or bth:BT_1275

19. D-Altronate Hydro-Lyase (2-Dehydro-3-Deoxy-D-Gluconate-Forming) (rxn01122_c), EC 4.2.1.7
   D-Altronate → H2O + 2-keto-3-deoxygluconate  (cytosol)
   Genes: bth:BT_0486

20. 4-(4-Deoxy-Alpha-D-Galact-4-Enuronosyl)-D-Galacturonate Lyase (rxn03042_c), EC 4.2.2.6
   4-(4-Deoxy-alpha-D-gluc-4-enuronosyl)-D-galacturonate → 2 5-Dehydro-4-deoxy-D-glucuronate  (cytosol)
   Genes: gba:J421_5650

21. CTP:D-ribitol-5-phosphate cytidylyltransferase (rxn02089_c), EC 2.7.7.40
   Ribitol 5-phosphate + CTP ⇌ CDP-ribitol + PPi  (cytosol)
   Genes: bth:BT_1651